AGORA2 Salmonella enterica subsp enterica serovar Enteritidis str 20037: Phenylpropanoid biosynthesis
Organism: Salmonella enterica subsp enterica serovar Enteritidis str 20037
4 reactions and 2 genes.

reaction | equation | compartment | EC | gene rule | PMID
CALDHOR: Coniferyl aldehyde:NADP oxidoreductase | Coniferaldehyde + H2O + NADP+ ⇌ Ferulate + 2 H+ + NADPH | cytosol | - | WP_000173208.1 or SE20037_RS28005 | -
CALDOR: Coniferyl aldehyde:NAD oxidoreductase | Coniferaldehyde + H2O + NAD+ ⇌ Ferulate + 2 H+ + NADH | cytosol | - | WP_000173208.1 or SE20037_RS28005 | -
SALDOR: sinapoyl aldehyde:NADP oxidoreductase | H2O + NADP+ + Sinapaldehyde ⇌ 2 H+ + NADPH + Sinapate | cytosol | - | WP_000173208.1 or SE20037_RS28005 | -
SPLALDOR: sinapoyl aldehyde:NAD oxidoreductase | H2O + NAD+ + Sinapaldehyde ⇌ 2 H+ + NADH + Sinapate | cytosol | - | WP_000173208.1 or SE20037_RS28005 | -

Genes: WP_000173208.1, SE20037_RS28005